Glycerophospholipid metabolism in Lactiplantibacillus plantarum
Subsystem of Lactobacillus plantarum strain P67 (Tjmoutinho/Lactobacillus), a genome-scale metabolic model of Lactiplantibacillus plantarum. It holds 10 reactions and 11 genes.
The model file names no subsystems; reactions are grouped by the subsystem or pathway that their identifiers have in BiGG, VMH, KEGG or MetaCyc, so a group may be only a fragment of its pathway.

reaction | equation | compartment | EC | gene rule | PMID
sn-Glycero-3-phosphocholine glycerophosphohydrolase | H2O + Glycerophosphocholine → H+ + Glycerol-3-phosphate + Choline | cytosol | 3.1.4.2, 3.1.4.46 | 1590_._332_._peg_._131 or 1590_._332_._peg_._2624 or 1590_._332_._peg_._3149 | -
sn-Glycerol-3-phosphate:oxygen 2-oxidoreductase | O2 + Glycerol-3-phosphate → H2O2 + Glycerone-phosphate | cytosol | 1.1.3.21 | 1590_._332_._peg_._1745 | -
sn-Glycerol-3-phosphate:NADP+ 2-oxidoreductase | NADP + Glycerol-3-phosphate ⇌ NADPH + H+ + Glycerone-phosphate | cytosol | 1.1.1.94 | 1590_._332_._peg_._993 or 1590_._332_._peg_._993 | -
sn-Glycerol-3-phosphate:NAD+ 2-oxidoreductase | NAD + Glycerol-3-phosphate ⇌ NADH + H+ + Glycerone-phosphate | cytosol | 1.1.1.8, 1.1.1.94 | 1590_._332_._peg_._993 or 1590_._332_._peg_._993 | -
Acyl-CoA:glycerone-phosphate O-acyltransferase | Glycerone-phosphate + Acyl-CoA ⇌ CoA + Acylglycerone phosphate | cytosol | 2.3.1.42 | 1590_._332_._peg_._2092 | -
sn-Glycero-3-phosphoethanolamine glycerophosphohydrolase | H2O + Glycerophosphoethanolamine ⇌ H+ + Glycerol-3-phosphate + Aminoethanol | cytosol | 3.1.4.2, 3.1.4.46 | 1590_._332_._peg_._131 or 1590_._332_._peg_._2624 or 1590_._332_._peg_._3149 | -
CTP:sn-glycerol-3-phosphate cytidylyltransferase | CTP + Glycerol-3-phosphate ⇌ PPi + CDPglycerol | cytosol | 2.7.7.39 | 1590_._332_._peg_._2996 or 1590_._332_._peg_._643 | -
ethanolamine ammonia-lyase (acetaldehyde-forming) | Aminoethanol ⇌ NH3 + Acetaldehyde | cytosol | 4.3.1.7 | 1590_._332_._peg_._2929 | -
ATP:choline phosphotransferase | ATP + Choline ⇌ ADP + H+ + Phosphocholine | cytosol | 2.7.1.32 | 1590_._332_._peg_._270 | -
CTP:ethanolamine-phosphate cytidylyltransferase | CTP + Phosphoethanolamine ⇌ PPi + CDPethanolamine | cytosol | 2.7.7.14 | 1590_._332_._peg_._91 | -

Genes: 1590_._332_._peg_._2929, 1590_._332_._peg_._1745, 1590_._332_._peg_._993, 1590_._332_._peg_._131, 1590_._332_._peg_._2624, 1590_._332_._peg_._3149, 1590_._332_._peg_._91, 1590_._332_._peg_._270, 1590_._332_._peg_._2092, 1590_._332_._peg_._2996, 1590_._332_._peg_._643